One subsystem of Path2Models BMID000000141563, a genome-scale metabolic model of Rhodospirillum centenum (strain ATCC 51521 / SW): 4 reactions and 5 genes.
The model assigns no subsystems; reactions are grouped by the KEGG pathway of their KEGG reaction, so a group may be only a fragment of its pathway. Arrows are two-way because the pipeline did not curate directions.

1. 2,5-dioxopentanoate:NADP+ 5-oxidoreductase, EC 1.2.1.-, 1.2.1.26, 1.2.1.3
   H2O + NADP(+) + 2,5-dioxopentanoate <-> 2 H(+) + 2-oxoglutarate + NADPH  (intracellular)
   Genes: RC1_3767

2. L-Gulono-1,4-lactone lactonohydrolase, EC 3.1.1.17, 3.1.1.25
   H2O + L-gulono-1,4-lactone <-> H(+) + L-gulonate  (intracellular)
   Genes: RC1_3591 or MetaCyc_GHCM_3566_MONOMER

3. UDP-glucose:NAD+ 6-oxidoreductase, EC 1.1.1.22
   H2O + UDP-D-glucose(2-) + 2 NAD(+) <-> 3 H(+) + 2 NADH(2-) + UDP-alpha-D-glucuronate(3-)  (intracellular)
   Genes: RC1_1698 or MetaCyc_GHCM_1678_MONOMER

4. D-Glucuronolactone:NAD+ oxidoreductase, EC 1.2.1.3
   3 H(+) + NADH(2-) + D-glucarate <-> D-glucurono-6,3-lactone + 2 H2O + NAD(+)  (intracellular)
   Genes: RC1_3767

Subsystem: Ascorbate and aldarate metabolism